# Shigellosis - Salmonella enterica subsp. enterica serovar Enteritidis EC20090135
KEGG pathway sena05131
Organism: Salmonella enterica subsp. enterica serovar Enteritidis EC20090135 (Prokaryotes > Bacteria > Enterobacteria > Salmonella)
Derived from the reference map by orthology, which does not show that the pathway is active here.
Class: Human Diseases > Infectious disease: bacterial

Shigellosis, or bacillary dysentery, is an intestinal infection caused by Shigella, a genus of enterobacteria. Shigella are potential food-borne pathogens that are capable of colonizing the intestinal epithelium by exploiting epithelial-cell functions and circumventing the host innate immune response. During basolateral entry into the host-cell cytoplasm, Shigella deliver a subset of effectors into the host cells through the type III secretion system. The effectors induce membrane ruffling through the stimulation of the Rac1-WAVE-Arp2/3 pathway, enabling bacterial entry into the epithelial cells. During multiplication within the cells, Shigella secrete another subset of effectors. VirG induces actin polymerization at one pole of the bacteria, allowing the bacteria to spread intracellularly and to infect adjacent cells. OspF, OspG and IpaH(9.8) downregulate the production of proinflammatory cytokines such as IL-8, helping bacteria circumvent the innate immune response.

## Interactions and regulation (reference wiring, genes placed by orthology)
* Key: -> activation, -| inhibition, => induced expression, =| repressed expression, --- binding, -+- dissociation, ..> indirect effect, -/- lost interaction, ... state change.
* sopB -> 1-Phosphatidyl-1D-myo-inositol 5-phosphate

## Genes
* AU38_05430: flagellin [K02406]
* AU38_08495: type III secretion system needle protein SsaG [K03221]
* AU38_13785: type III secretion system protein PrgI [K03221]
* AU38_00095: fimbrial protein [K07345]
* AU38_00115: fimbrial protein [K07345]
* AU38_00905: fimbrial protein StiA [K07345]
* AU38_01640: fimbrial protein [K07345]
* AU38_17660: long polar fimbrial protein LpfE [K07345]
* AU38_17680: long polar fimbrial protein LpfA [K07345]
* AU38_22440: fimbrial assembly protein [K07345]
* AU38_22460: fimbrial protein SthA [K07345]
* sopB (AU38_04930): inositol phosphatase [K13085; EC 3.1.3.78]
* AU38_13830: pathogenicity island 1 effector protein SipA [K13284]
* AU38_13845: pathogenicity island 1 effector protein SipB [K13285]
* AU38_13840: pathogenicity island 1 effector protein SipC [K13286]
* AU38_13835: cell invasion protein SipD [K13287]
* AU38_13780: type III secretion system protein PrgJ [K22487]
